28131.7 (emmamglass/PATHGENN): Amino sugar and nucleotide sugar metabolism
Organism: Prevotella intermedia
9 reactions and 10 genes.
The model file names no subsystems; reactions are grouped by the subsystem or pathway that their identifiers have in BiGG, VMH, KEGG or MetaCyc, so a group may be only a fragment of its pathway.
The model names genes by KEGG entries, such as pyg:AWM70_14020. These are probably homologs, not this organism's own genes.

reaction | equation | compartment | EC | gene rule | PMID
Udp-N-Acetylglucosamine Hydro-Lyase (Inverting; Udp-2-Acetamido-2,6-Dideoxy-Beta-L-Arabino-Hexos-4-Ulose-Forming) | UDP-N-acetylglucosamine -> UDP-2-acetamido-2,6-dideoxy-beta-L-arabino-4-hexulose + H2O | cytosol | 4.2.1.115 | pyg:AWM70_14020 or dal:Dalk_0626 | -
UDP-N-acetyl-D-glucosamine 2-epimerase | UDP-N-acetylglucosamine <-> UDP-N-acetyl-D-mannosamine | cytosol | 5.1.3.14 | pit:PIN17_A1785 or pit:PIN17_A1844 | -
chitobiose N-acetylglucosaminohydrolase | Chitobiose + H2O <-> 2 N-Acetyl-beta-D-glucosamine | cytosol | 3.2.1.52 | pth:PTH_2281 | -
UDP-N-acetylmuramate:NADP+ oxidoreductase | UDP-MurNAc + NADP <-> UDP-N-acetylglucosamine enolpyruvate + NADPH + H+ | cytosol | 1.1.1.158, 1.3.1.98 | pit:PIN17_0323 | -
UDP-N-acetylmuramate:NADP+ oxidoreductase | UDP-MurNAc + NAD <-> NADH + H+ + UDP-N-acetylglucosamine enolpyruvate | cytosol | 1.1.1.158, 1.3.1.98 | pit:PIN17_0323 | -
Atp:D-Glucosamine 6-Phosphotransferase | GLUM + ATP <-> D-Glucosamine phosphate + ADP + H+ | cytosol | 2.7.1.1, 2.7.1.8 | pit:PIN17_A1814 | -
Udp-4-Deoxy-4-Formamido-L-Arabinose:Undecaprenyl-Phosphate 4-Deoxy-4-Formamido-L-Arabinosyltransferase | UDP-L-Ara4FN + H+ + Undecaprenylphosphate <-> Undecaprenyl phosphate alpha-L-Ara4FN + UDP | cytosol | 2.4.2.-, 2.7.8.30 | dao:Desac_2864 | -
Phosphoenolpyruvate:Udp-N-Acetyl-D-Glucosamine 1-Carboxyvinyl-Transferase | UDP-N-acetylglucosamine + Phosphoenolpyruvate -> UDP-N-acetylglucosamine enolpyruvate + Phosphate | cytosol | 2.5.1.7 | pit:PIN17_A0146 | -
rxn07474 | UDP-L-Ara4O + L-Glutamate <-> UDP-L-Ara4N + 2-Oxoglutarate | cytosol | 2.6.1.87, 2.6.1.92 | hpak:JT17_03390 | -